One subsystem of NT5042 (franciscozorrilla/melanie_screen_GEMs), a genome-scale metabolic model of an organism or community that the file does not name: 4 reactions and 3 genes.
The model file names no subsystems; reactions are grouped by the subsystem or pathway that their identifiers have in BiGG, VMH, KEGG or MetaCyc, so a group may be only a fragment of its pathway.

1. DCMP deaminase, EC 3.5.4.12
   DCMP + H+ + H2O <-> DUMP + Ammonium  (cytosol)
   Genes: NC_014334_2_1336

2. Pyrimidine-nucleoside phosphorylase (cytosine), EC 2.4.2.2
   Cytosine + Alpha-D-Ribose 1-phosphate -> Cytidine + Phosphate  (cytosol)
   Genes: NC_014334_2_1984

3. ITP:cytidine 5'-phosphotransferase, EC 2.7.1.48
   Cytidine + ITP -> CMP + H+ + IDP  (cytosol)
   Genes: NC_014334_2_1513

4. Uridine kinase (ITP:Uridine), EC 2.7.1.48
   ITP + Uridine -> H+ + IDP + UMP  (cytosol)
   Genes: NC_014334_2_1513

Genes: NC_014334_2_1336, NC_014334_2_1513, NC_014334_2_1984

Subsystem: Pyrimidine metabolism